Path2Models BMID000000142473: Tryptophan metabolism
Organism: Amycolatopsis mediterranei S699
15 reactions and 42 genes.
The model assigns no subsystems; reactions are grouped by the KEGG pathway of their KEGG reaction, so a group may be only a fragment of its pathway. Arrows are two-way because the pipeline did not curate directions.

reaction | equation | compartment | EC | gene rule | PMID
MNXR2899_i: (S)-3-Hydroxybutanoyl-CoA:NAD+ oxidoreductase | H(+) + NADH(2-) + acetoacetyl-CoA(4-) ⇌ (S)-3-hydroxybutanoyl-CoA(4-) + NAD(+) | intracellular | 1.1.1.157, 1.1.1.211, 1.1.1.35 | AMES_7775 or AMES_4012 or AMES_4706 or AMES_7170 or AMES_7628 or AMES_8802 or AMES_8889 | -
MNXR1863_i: (S)-3-Hydroxybutanoyl-CoA hydro-lyase | H2O + crotonoyl-CoA(4-) ⇌ (S)-3-hydroxybutanoyl-CoA(4-) | intracellular | 4.2.1.-, 4.2.1.116, 4.2.1.17, 4.2.1.55 | AMES_0540 or AMES_1603 or AMES_2454 or AMES_2530 or AMES_3338 or AMES_3347 or AMES_3811 or AMES_3818 or AMES_4938 or AMES_6276 or AMES_7060 or AMES_7090 or AMES_7775 or AMES_3817 | -
MNXR341_i: Acetyl-CoA:acetyl-CoA C-acetyltransferase | CoA + acetoacetyl-CoA(4-) ⇌ 2 acetyl-CoA(4-) | intracellular | 2.3.1.16, 2.3.1.9 | AMES_1568 or AMES_2522 or AMES_2527 or AMES_3343 or AMES_3791 or AMES_6848 or AMES_7091 or AMES_7776 or AMES_7986 or AMES_9097 | -
MNXR3184_i: L-Kynurenine hydrolase | H2O + L-kynurenine zwitterion ⇌ H(+) + anthranilate + L-alanine zwitterion | intracellular | 3.7.1.3 | AMES_6304 | -
MNXR3226_i: Formylkynurenine hydrolase | H(+) + N-formylanthranilate + L-alanine zwitterion ⇌ N-formyl-L-kynurenine zwitterion + H2O | intracellular | 3.7.1.3 | AMES_6304 | -
MNXR5138_i: L-tryptophan:oxygen 2,3-oxidoreductase (decyclizing) | dioxygen + L-tryptophan zwitterion ⇌ N-formyl-L-kynurenine zwitterion | intracellular | 1.13.11.11, 1.13.11.52 | AMES_6858 | -
MNXR2978_i: 3-Hydroxy-L-kynurenine hydrolase | H2O + 3-hydroxy-L-kynurenine zwitterion ⇌ H(+) + L-alanine zwitterion + 3-hydroxyanthranilate | intracellular | 3.7.1.3 | AMES_6304 | -
MNXR46091_i: R02670 | 2 H(+) + 2 hydrogen peroxide + 2 superoxide + Cinnavalininate ⇌ 2 3-hydroxyanthranilate + 4 dioxygen | intracellular | 1.11.1.21, 1.11.1.6 | AMES_4057 | -
MNXR280_i: 5-Hydroxykynurenamine:oxygen oxidoreductase(deaminating)(flavin-containing) | H2O + 5-hydroxykynurenamine + dioxygen ⇌ NH4(+) + H2O + hydrogen peroxide + quinoline-4,6-diol | intracellular | 1.4.3.4 | AMES_3442 | -
MNXR54910_i: 3-Hydroxykynurenamine:oxygen oxidoreductase(deaminating)(flavin-containing) | dioxygen + 3-Hydroxykynurenamine ⇌ NH4(+) + hydrogen peroxide + quinoline-4,8-diol | intracellular | 1.4.3.4 | AMES_3442 | -
MNXR276_i: 5-Hydroxytryptamine:oxygen oxidoreductase(deaminating)(flavin-containing) | H(+) + H2O + serotonin + dioxygen ⇌ H(+) + (5-hydroxyindol-3-yl)acetaldehyde + NH4(+) + hydrogen peroxide | intracellular | 1.4.3.21, 1.4.3.22, 1.4.3.4 | AMES_3442 | -
MNXR5148_i: Tryptamine:oxygen oxidoreductase(deaminating) | H(+) + H2O + dioxygen + tryptaminium ⇌ H(+) + NH4(+) + hydrogen peroxide + indole-3-acetaldehyde | intracellular | 1.4.3.21, 1.4.3.22, 1.4.3.4 | AMES_3442 | -
MNXR55042_i: Indole-3-acetamide amidohydrolase | H2O + indole-3-acetamide ⇌ NH4(+) + indole-3-acetate | intracellular | 3.5.1.4 | AMES_0410 or AMES_1214 or AMES_5753 or AMES_7262 | -
MNXR7538_i: L-tryptophan:oxygen 2-oxidoreductase (decarboxylating) | dioxygen + L-tryptophan zwitterion ⇌ CO(2) + H2O + indole-3-acetamide | intracellular | 1.13.12.3 | AMES_6839 | -
MNXR58248_i: Glutaryl-CoA:(acceptor) 2,3-oxidoreductase (decarboxylating) | CO(2) + crotonoyl-CoA(4-) + a reduced electron-transfer flavoprotein ⇌ Electron-transferring flavoprotein + glutaryl-CoA(5-) | intracellular | 1.3.8.6, 1.3.99.7 | AMES_2241 or AMES_6279 or AMES_6375 | -

Genes: AMES_7775, AMES_4012, AMES_4706, AMES_7170, AMES_7628, AMES_8802, AMES_8889, AMES_0540, AMES_1603, AMES_2454, AMES_2530, AMES_3338, AMES_3347, AMES_3811, AMES_3818, AMES_4938, AMES_6276, AMES_7060, AMES_7090, AMES_3817, AMES_1568, AMES_2522, AMES_2527, AMES_3343, AMES_3791, AMES_6848, AMES_7091, AMES_7776, AMES_7986, AMES_9097, AMES_2241, AMES_6279, AMES_6375, AMES_3442, AMES_6304, AMES_6858, AMES_6839, AMES_0410, AMES_1214, AMES_5753, AMES_7262, AMES_4057